One subsystem of 2702.191 (emmamglass/PATHGENN), a genome-scale metabolic model of Gardnerella vaginalis: 17 reactions and 23 genes.
The model file names no subsystems; reactions are grouped by the subsystem or pathway that their identifiers have in BiGG, VMH, KEGG or MetaCyc, so a group may be only a fragment of its pathway.
Gene identifiers with a prefix, such as gvh:HMPREF9231_0149, appear to be sequence matches in KEGG and can belong to other species.

1. Ribokinase, EC 2.7.1.15
   D-Ribose + ATP <-> ribose-5-phosphate + ADP + H+  (cytosol)
   Genes: gvh:HMPREF9231_0149 or gvh:HMPREF9231_0080 or mbj:KQ51_01759 or gvg:HMPREF0421_21161 or phau:PH4a_17015

2. 5-phosphoribose pyrophosphorylase, EC 2.7.6.1
   ATP + ribose-5-phosphate <-> AMP + H+ + PRPP  (cytosol)
   Genes: gvg:HMPREF0421_21160 or gvh:HMPREF9231_0708

3. 5-phosphoribose isomerase, EC 5.3.1.6
   ribose-5-phosphate <-> D-Ribulose5-phosphate  (cytosol)
   Genes: gvh:HMPREF9231_1170

4. Phosphogluconate Dehydrogenase (Decarboxylating), EC 1.1.1.351, 1.1.1.44
   6-Phospho-D-gluconate + NADP <-> D-Ribulose5-phosphate + NADPH + CO2  (cytosol)
   Genes: snu:SPNA45_01674 or gvg:HMPREF0421_20299 or gvh:HMPREF9231_0192

5. Erythrose-4-Phosphate Epimerase, EC 5.1.3.1
   D-Ribulose5-phosphate <-> D-Xylulose5-phosphate  (cytosol)
   Genes: gvg:HMPREF0421_20813

6. Transketolase, EC 2.2.1.1
   D-Xylulose5-phosphate + alpha-D-Ribose 5-phosphate <-> Glyceraldehyde3-phosphate + Sedoheptulose7-phosphate  (cytosol)
   Genes: gvg:HMPREF0421_20791

7. D-Fructose 6-phosphate:D-glyceraldehyde-3-phosphate glycolaldehyde transferase, EC 2.2.1.1
   D-Xylulose5-phosphate + D-Erythrose4-phosphate <-> Glyceraldehyde3-phosphate + 6-O-phosphonato-beta-D-fructofuranose  (cytosol)
   Genes: gvg:HMPREF0421_20791

8. Transaldolase, EC 2.2.1.2
   Glyceraldehyde3-phosphate + Sedoheptulose7-phosphate <-> D-fructose-6-phosphate + D-Erythrose4-phosphate  (cytosol)
   Genes: gvg:HMPREF0421_20790

9. 2-Deoxy-D-Ribose-5-Phosphate Acetaldehyde-Lyase (D-Glyceraldehyde-3-Phosphate-Forming), EC 4.1.2.4
   deoxyribose-5-phosphate <-> Acetaldehyde + Glyceraldehyde3-phosphate  (cytosol)
   Genes: gvh:HMPREF9231_0152

10. D-Arabino-Hex-3-Ulose-6-Phosphate Isomerase, EC 5.3.1.27
   D-arabino-6-Phospho-hex-3-ulose <-> 6-O-phosphonato-beta-D-fructofuranose  (cytosol)
   Genes: gvg:HMPREF0421_21239

11. D-Xylulose 5-Phosphate D-Glyceraldehyde-3-Phosphate-Lyase (Adding Phosphate; Acetyl-Phosphate-Forming), EC 4.1.2.22, 4.1.2.9
   Phosphate + D-Xylulose5-phosphate -> H2O + Glyceraldehyde3-phosphate + Acetylphosphate  (cytosol)
   Genes: gvg:HMPREF0421_20576

12. Phosphoglucomutase, EC 5.4.2.2, 5.4.2.7
   Ribose 1-phosphate <-> alpha-D-Ribose 5-phosphate  (cytosol)
   Genes: stur:STURON_00823 or gvh:HMPREF9231_1168 or jaz:YQ44_22100

13. 6-phosphoglucose dehydrogenase, EC 1.1.1.49
   NADP + beta-D-Glucose 6-phosphate <-> 6-phospho-D-glucono-1-5-lactone + NADPH + H+  (cytosol)
   Genes: gvg:HMPREF0421_21326

14. 6-Phosphogluconolactonase, EC 3.1.1.31
   H2O + 6-phospho-D-glucono-1-5-lactone <-> H+ + 6-Phospho-D-gluconate  (cytosol)
   Genes: gvg:HMPREF0421_21328

15. Gluconokinase, EC 2.7.1.12
   GLCN + ATP <-> ADP + H+ + 6-Phospho-D-gluconate  (cytosol)
   Genes: gvg:HMPREF0421_20297

16. 2-Deoxy-D-ribose 1-phosphate 1,5-phosphomutase, EC 5.4.2.7
   deoxyribose-1-phosphate <-> deoxyribose-5-phosphate  (cytosol)
   Genes: jaz:YQ44_22100

17. Deoxyribokinase, EC 2.7.1.15
   deoxyribose-5-phosphate + ADP + H+ <-> Thyminose + ATP  (cytosol)
   Genes: gvh:HMPREF9231_0149 or gvh:HMPREF9231_0080 or mbj:KQ51_01759 or gvg:HMPREF0421_21161 or phau:PH4a_17015

Subsystem: Pentose phosphate pathway